Cysteine and methionine metabolism in an organism or community that the file does not name
Subsystem of 2014_06_19_bad_fd_off (marichards/methanococcus), a genome-scale metabolic model of an organism or community that the file does not name. It holds 17 reactions and 14 genes.
The model file names no subsystems; reactions are grouped by the subsystem or pathway that their identifiers have in BiGG, VMH, KEGG or MetaCyc, so a group may be only a fragment of its pathway.

1. O-Acetyl-L-homoserine acetate-lyase (adding methanethiol) (rxn00952_c0), EC 2.5.1.49, 4.2.99.10
   O-Acetyl-L-homoserine + H2S → H + Homocysteine + Acetate  (cytosol)
   Genes: mmp0012

2. 5-Methyltetrahydropteroyltri-L-glutamate:L-homocysteine (rxn03052_c0), EC 2.1.1.14
   Homocysteine + 5-Methyltetrahydropteroyltri-L-glutamate ⇌ L-Methionine + Tetrahydropteroyltri-L-glutamate  (cytosol)
   Genes: mmp0401

3. ATP:L-methione S-adenosyltransferase (rxn00126_c0), EC 2.5.1.6
   L-Methionine + H2O + ATP → Phosphate + PPi + S-Adenosyl-L-methionine  (cytosol)
   Genes: mmp1640

4. S-Adenosyl-L-methionine carboxy-lyase (rxn00127_c0), EC 4.1.1.50
   H + S-Adenosyl-L-methionine → CO2 + S-Adenosylmethioninamine  (cytosol)
   Genes: mmp1583

5. S-Adenosylmethioninamine:putrescine 3-aminopropyltransferase (rxn01406_c0), EC 2.5.1.16
   Putrescine + S-Adenosylmethioninamine → H + 5-Methylthioadenosine + Spermidine  (cytosol)
   Genes: mmp1584

6. 5'-Methylthioadenosine:orthophosphate (rxn01022_c0), EC 2.4.2.28
   H + Phosphate + 5-Methylthioadenosine ⇌ Adenine + methylthioribose-1-phosphate  (cytosol)
   Genes: mmp0185

7. 5-Methylthio-5-deoxy-D-ribose-1-phosphate ketol-isomerase (rxn03057_c0), EC 5.3.1.23
   methylthioribose-1-phosphate ⇌ methylthioribulose-1-phosphate  (cytosol)
   Genes: mmp1618

8. S-Methyl-5-thio-D-ribulose-1-phosphate hydro-lyase (rxn05104_c0), EC 4.2.1.109
   methylthioribulose-1-phosphate → H2O + 2_3-diketo5-methylthio-1-phosphopentane  (cytosol)
   Genes: mmp1187

9. S-Adenosylmethioninamine:putrescine 3-aminopropyltransferase (rxn02061_c0), EC 2.5.1.16, 2.5.1.22
   H + 5-Methylthioadenosine + Spermine → Spermidine + S-Adenosylmethioninamine  (cytosol)

10. L-methionine:oxidized-thioredoxin S-oxidoreductase (rxn06077_c0), EC 1.8.4.13, 1.8.4.14
   Oxidized thioredoxin + L-Methionine + H2O ⇌ Reduced thioredoxin + L-Methionine_S-oxide  (cytosol)
   Genes: mmp0848

11. O-Acetyl-L-homoserine acetate-lyase (adding methanethiol) (rxn06078_c0)
   O-Acetyl-L-homoserine + H2S2O3 + Reduced thioredoxin → Oxidized thioredoxin + Homocysteine + Sulfite + Acetate  (cytosol)
   Genes: mmp0012

12. S-Adenosyl-L-homocysteine hydrolase (rxn00141_c0), EC 3.3.1.1
   H2O + S-Adenosyl-homocysteine ⇌ Homocysteine + Adenosine  (cytosol)
   Genes: mmp0920

13. 5-Methyltetrahydrofolate:L-homocysteine S-methyltransferase (rxn00693_c0), EC 2.1.1.13
   Homocysteine + 5-Methyltetrahydrofolate → L-Methionine + Tetrahydrofolate  (cytosol)
   Genes: mmp01151 and mmp0829

14. Succinyl-CoA:L-homoserine O-succinyltransferase (rxn01304_c0), EC 2.3.1.46
   L-Homoserine + Succinyl-CoA → CoA + O-Succinyl-L-homoserine  (cytosol)

15. O-Succinyl-L-homoserine succinate-lyase (adding cysteine) (rxn05957_c0), EC 2.5.1.-, 2.5.1.48
   H2S + O-Succinyl-L-homoserine → H + Homocysteine + Succinate  (cytosol)
   Genes: mmp0012

16. 2-keto-4-methylthiobutyrate transamination (rxn05108_c0), EC 2.6.1.5, 2.6.1.57
   L-Glutamate + 4-methylthio_2-oxobutyrate → L-Methionine + 2-Oxoglutarate  (cytosol)
   Genes: mmp1527

17. (R)-2-hydroxyacid:NAD+ oxidoreductase (rxn04934_c0), EC 1.1.1.272, 1.1.1.337
   NAD + (2R)-3-sulfolactate ⇌ H + NADH + 3-sulfopyruvate  (cytosol)
   Genes: mmp1133